Path2Models BMID000000140866: Arginine and proline metabolism
Organism: Calditerrivibrio nitroreducens (strain DSM 19672 / NBRC 101217 / Yu37-1)
44 reactions and 47 genes.
The model assigns no subsystems; reactions are grouped by the KEGG pathway of their KEGG reaction, so a group may be only a fragment of its pathway. Arrows are two-way because the pipeline did not curate directions.

- H(+) + L-glutamine zwitterion + ADP + phosphate ⇌ NH4(+) + ATP + L-glutamate in the intracellular. L-Glutamate:ammonia ligase (ADP-forming) (EC 6.3.1.2), encoded by Calni_1585 or MetaCyc_GHD1_1623_MONOMER.
- H2O + NAD(+) + L-glutamate ⇌ H(+) + NADH(2-) + NH4(+) + 2-oxoglutarate in the intracellular. L-glutamate:NAD+ oxidoreductase (deaminating) (EC 1.4.1.2, 1.4.1.3, 1.4.1.4), encoded by Calni_0731 or Calni_0171 or MetaCyc_GHD1_744_MONOMER.
- 2-oxoglutarate + N(2)-acetyl-L-ornithine zwitterion ⇌ 2-acetamido-5-oxopentanoate + L-glutamate in the intracellular. N2-Acetyl-L-ornithine:2-oxoglutarate aminotransferase (EC 2.6.1.11), encoded by Calni_0741 or MetaCyc_GHD1_754_MONOMER.
- H(+) + N-acetyl-L-gamma-glutamyl phosphate(3-) + NADPH ⇌ 2-acetamido-5-oxopentanoate + NADP(+) + phosphate in the intracellular. N-acetyl-L-glutamate-5-semialdehyde:NADP+ 5-oxidoreductase (phosphrylating) (EC 1.2.1.38), encoded by Calni_1578 or MetaCyc_GHD1_1616_MONOMER.
- 2 H2O + (S)-1-pyrroline-5-carboxylate + NADP(+) ⇌ H(+) + NADPH + L-glutamate in the intracellular. (S)-1-pyrroline-5-carboxylate:NADP+ oxidoreductase (EC 1.5.1.12), encoded by Calni_0885 or MetaCyc_GHD1_902_MONOMER.
- 2 H2O + (S)-1-pyrroline-5-carboxylate + NAD(+) ⇌ H(+) + NADH(2-) + L-glutamate in the intracellular. (S)-1-pyrroline-5-carboxylate:NAD+ oxidoreductase (EC 1.5.1.-, 1.5.1.12), encoded by Calni_0885.
- H(+) + CoA + N-acetyl-L-glutamate(2-) ⇌ acetyl-CoA(4-) + L-glutamate in the intracellular. acetyl-CoA:L-glutamate N-acetyltransferase (EC 2.1.4.1, 2.3.1.1), encoded by Calni_0905 or Calni_1579 or MetaCyc_GHD1_923_MONOMER or MetaCyc_GHD1_1617_MONOMER.
- L-ornithinium(1+) + N-acetyl-L-glutamate(2-) ⇌ N(2)-acetyl-L-ornithine zwitterion + L-glutamate in the intracellular. N2-Acetyl-L-ornithine:L-glutamate N-acetyltransferase (EC 2.3.1.35), encoded by Calni_1579 or MetaCyc_GHD1_1617_MONOMER.
- H2O + N(2)-acetyl-L-ornithine zwitterion ⇌ L-ornithinium(1+) + acetate in the intracellular. N2-Acetyl-L-ornithine amidohydrolase (EC 3.5.1.14, 3.5.1.16), encoded by Calni_1579 or MetaCyc_GHD1_1563_MONOMER.
- H(+) + L-citrulline zwitterion + phosphate ⇌ L-ornithinium(1+) + carbamoyl phosphate(2-) in the intracellular. Carbamoyl-phosphate:L-ornithine carbamoyltransferase (EC 2.1.3.3), encoded by Calni_0742 or MetaCyc_GHD1_755_MONOMER.
- L-ornithinium(1+) + 2-oxoglutarate ⇌ L-glutamic 5-semialdehyde zwitterion + L-glutamate in the intracellular. L-Ornithine:2-oxo-acid aminotransferase (EC 2.6.1.13), encoded by MetaCyc_GHD1_754_MONOMER.
- H2O + L-glutamic 5-semialdehyde zwitterion + NAD(+) ⇌ 2 H(+) + NADH(2-) + L-glutamate in the intracellular. L-Glutamate 5-semialdehyde:NAD+ oxidoreductase (EC 1.5.1.12), encoded by Calni_0885.
- ATP + L-glutamate ⇌ L-gamma-glutamyl phosphate(2-) + ADP in the intracellular. ATP:L-glutamate 5-phosphotransferase (EC 2.7.2.11), encoded by Calni_1260 or MetaCyc_GHD1_1284_MONOMER.
- H(+) + L-gamma-glutamyl phosphate(2-) + NADPH ⇌ L-glutamic 5-semialdehyde zwitterion + NADP(+) + phosphate in the intracellular. L-glutamate-5-semialdehyde:NADP+ 5-oxidoreductase (phosphorylating) (EC 1.2.1.41), encoded by Calni_1259 or MetaCyc_GHD1_1283_MONOMER.
- H(+) + H2O + (S)-1-pyrroline-5-carboxylate ⇌ L-glutamic 5-semialdehyde zwitterion in the intracellular. R03314, no gene assigned.
- 2 H(+) + (S)-1-pyrroline-5-carboxylate + NADPH ⇌ L-proline + NADP(+) in the intracellular. L-Proline:NADP+ 5-oxidoreductase (EC 1.5.1.2), encoded by Calni_1188 or Calni_0884 or MetaCyc_GHD1_1211_MONOMER.
- H(+) + H(+) + NADPH + 1-pyrroline-3-hydroxy-5-carboxylate ⇌ NADP(+) + trans-4-hydroxy-L-proline zwitterion in the intracellular. trans-4-Hydroxy-L-proline:NADP+ 5-oxidoreductase (EC 1.5.1.12, 1.5.1.2), encoded by Calni_1188.
- H(+) + H(+) + NADH(2-) + 1-pyrroline-3-hydroxy-5-carboxylate ⇌ NAD(+) + trans-4-hydroxy-L-proline zwitterion in the intracellular. trans-4-Hydroxy-L-proline:NAD+ 5-oxidoreductase (EC 1.5.1.12, 1.5.1.2), encoded by Calni_1188.
- H(+) + FADH2 + 1-pyrroline-3-hydroxy-5-carboxylate ⇌ trans-4-hydroxy-L-proline zwitterion + FAD in the intracellular. trans-4-Hydroxy-L-proline:(acceptor) oxidoreductase (EC 1.5.-.-, 1.5.1.12, 1.5.99.8), encoded by Calni_1188.
- H(+) + H(+) + NADH(2-) + (S)-1-pyrroline-5-carboxylate ⇌ L-proline + NAD(+) in the intracellular. L-Proline:NAD+ 5-oxidoreductase (EC 1.5.1.2, 1.5.99.8), encoded by Calni_1188 or Calni_0884.
- 2 H2O + NAD(+) + 1-pyrroline-3-hydroxy-5-carboxylate ⇌ H(+) + NADH(2-) + 4-hydroxy-L-glutamate(1-) in the intracellular. L-1-Pyrroline-3-hydroxy-5-carboxylate:NAD+ oxidoreductase (EC 1.5.1.-, 1.5.1.12), encoded by Calni_0885 or MetaCyc_GHD1_902_MONOMER.
- 2 H2O + NADP(+) + 1-pyrroline-3-hydroxy-5-carboxylate ⇌ H(+) + 4-hydroxy-L-glutamate(1-) + NADPH in the intracellular. L-1-Pyrroline-3-hydroxy-5-carboxylate:NADP+ oxidoreductase (EC 1.5.1.12), encoded by Calni_0885.
- H2O + L-4-hydroxyglutamate semialdehyde + NAD(+) ⇌ 2 H(+) + NADH(2-) + 4-hydroxy-L-glutamate(1-) in the intracellular. L-erythro-4-Hydroxyglutamate:NAD+ oxidoreductase (EC 1.5.1.12, 1.5.99.8), encoded by Calni_0885 or Calni_0884.
- 2 H(+) + NADH(2-) + 4-acetamidobutanoate ⇌ 4-acetamidobutanal + H2O + NAD(+) in the intracellular. N4-Acetylaminobutanal:NAD+ oxidoreductase (EC 1.2.1.3), encoded by MetaCyc_GHD1_31_MONOMER.
- 2 H(+) + NADH(2-) + N-(3-carboxylatopropanoyl)-L-glutamate(3-) ⇌ N-succinyl-L-glutamic 5-semialdehyde(2-) + H2O + NAD(+) in the intracellular. N-succinyl-L-glutamate 5-semialdehyde:NAD+ oxidoreductase (EC 1.2.1.71), encoded by MetaCyc_GHD1_31_MONOMER.
- H(+) + AH2 + (S)-1-pyrroline-5-carboxylate ⇌ L-proline + an oxidized electron acceptor in the intracellular. L-proline:(acceptor) oxidoreductase (EC 1.5.99.8), encoded by Calni_0884 or Calni_1188 or MetaCyc_GHD1_901_MONOMER.
- H2O + NADP(+) + L-glutamate ⇌ H(+) + NH4(+) + 2-oxoglutarate + NADPH in the intracellular. L-Glutamate:NADP+ oxidoreductase (deaminating) (EC 1.4.1.13, 1.4.1.2, 1.4.1.3, 1.4.1.4), encoded by Calni_0171 or Calni_0731 or MetaCyc_GHD1_171_MONOMER or MetaCyc_GHD1_173_MONOMER.
- 2 H(+) + N-carbamoylputrescinium(1+) + H2O ⇌ putrescine + CO(2) + NH4(+) in the intracellular. N-Carbamoylputrescine amidohydrolase (EC 3.5.1.53), encoded by Calni_1451.
- H(+) + L-argininium(1+) ⇌ CO(2) + agmatinium(2+) in the intracellular. L-arginine carboxy-lyase (agmatine-forming) (EC 4.1.1.19), encoded by Calni_1088 or MetaCyc_GHD1_1109_MONOMER.
- H2O + agmatinium(2+) ⇌ N-carbamoylputrescinium(1+) + NH4(+) in the intracellular. Agmatine iminohydrolase (EC 3.5.3.12), encoded by MetaCyc_GHD1_1486_MONOMER.
- H2O + L-glutamine zwitterion ⇌ NH4(+) + L-glutamate in the intracellular. L-Glutamine amidohydrolase (EC 1.4.1.13, 1.4.7.1, 3.5.1.2, 3.5.1.38, 4.3.3.6, 6.3.5.4, 6.3.5.5), encoded by Calni_1585 or MetaCyc_GHD1_172_MONOMER or MetaCyc_GHD1_1024_MONOMER or MetaCyc_GHD1_47_MONOMER or MetaCyc_GHD1_171_MONOMER or MetaCyc_GHD1_173_MONOMER.
- H2O + 4-guanidiniumylbutanamide(1+) ⇌ 4-guanidinobutanoic acid zwitterion + NH4(+) in the intracellular. 4-Guanidinobutanamide amidohydrolase (EC 3.5.1.4), encoded by MetaCyc_GHD1_83_MONOMER.
- 3 H(+) + carbamoyl phosphate(2-) + 2 ADP + phosphate ⇌ CO(2) + NH4(+) + H2O + 2 ATP in the intracellular. Carbon-dioxide:ammonia ligase (ADP-forming,carbamate-phosphorylating) (EC 6.3.4.16), encoded by MetaCyc_GHD1_1024_MONOMER.
- H(+) + carboxyspermidine ⇌ spermidine(3+) + CO(2) in the intracellular. carboxyspermidine carboxy-lyase (spermidine-forming) (EC 4.1.1.-, 4.1.1.96), encoded by Calni_0887.
- H(+) + carboxynorspermidine ⇌ CO(2) + bis(3-azaniumylpropyl)azanium in the intracellular. carboxynorspermidine carboxy-lyase (norspermidine-forming) (EC 4.1.1.-, 4.1.1.96), encoded by Calni_0887 or MetaCyc_GHD1_904_MONOMER.
- 2 H(+) + carbamoyl phosphate(2-) + ADP ⇌ CO(2) + NH4(+) + ATP in the intracellular. ATP:carbamate phosphotransferase (EC 2.7.2.2), no gene assigned.
- 3 H(+) + urea-1-carboxylate + H2O ⇌ 2 CO(2) + 2 NH4(+) in the intracellular. urea-1-carboxylate amidohydrolase (EC 3.5.1.54), encoded by MetaCyc_GHD1_390_MONOMER.
- H(+) + 2 H2O + 2 L-citrulline zwitterion + 2 nitric oxide + NADP(+) ⇌ 2 H(+) + 2 N(omega)-hydroxyarginine + 2 dioxygen + NADPH in the intracellular. N-(omega)-Hydroxyarginine,NADPH:oxygen oxidoreductase (nitric-oxide-forming) (EC 1.14.13.165, 1.14.13.39), encoded by MetaCyc_GHD1_57_MONOMER.
- H(+) + dioxygen + NADPH + L-argininium(1+) ⇌ H(+) + N(omega)-hydroxyarginine + H2O + NADP(+) in the intracellular. L-Arginine,NADPH:oxygen oxidoreductase (N-(omega)-hydroxyarginine-forming) (EC 1.14.13.165, 1.14.13.39), encoded by MetaCyc_GHD1_57_MONOMER.
- 4 H2O + 2 L-citrulline zwitterion + 2 nitric oxide + 3 NADP(+) ⇌ H(+) + 4 dioxygen + 3 NADPH + 2 L-argininium(1+) in the intracellular. L-Arginine,NADPH:oxygen oxidoreductase (nitric-oxide-forming) (EC 1.14.13.165, 1.14.13.39), encoded by MetaCyc_GHD1_57_MONOMER.
- L-argininium(1+) + fumarate(2-) ⇌ (N(omega)-L-arginino)succinate(1-) in the intracellular. 2-(Nomega-L-arginino)succinate arginine-lyase (fumarate-forming) (EC 4.3.2.1), encoded by Calni_0255 or MetaCyc_GHD1_258_MONOMER.
- H(+) + diphosphate(3-) + AMP + (N(omega)-L-arginino)succinate(1-) ⇌ L-citrulline zwitterion + ATP + L-aspartate(1-) in the intracellular. L-Citrulline:L-aspartate ligase (AMP-forming) (EC 6.3.4.5), encoded by Calni_0743 or MetaCyc_GHD1_756_MONOMER.
- H2O + L-argininium(1+) ⇌ L-ornithinium(1+) + urea in the intracellular. L-Arginine amidinohydrolase (EC 3.5.3.1), no gene assigned.
- ATP + N-acetyl-L-glutamate(2-) ⇌ N-acetyl-L-gamma-glutamyl phosphate(3-) + ADP in the intracellular. ATP:N-acetyl-L-glutamate 5-phosphotransferase (EC 2.7.2.8), encoded by Calni_0262 or MetaCyc_GHD1_265_MONOMER.